Reactions with no subsystem in Escherichia coli (genome 562.61490) (part 2 of 4)
Subsystem of BiGGr 562_61490, a genome-scale metabolic model of Escherichia coli (genome 562.61490). It holds 579 reactions and 248 genes.

144. Acyl-phosphate:glycerol-3-phosphate acyltransferase (C18:0)
   sn-glycerol 3-phosphate(2-) + Octadecanoyl-phosphate (n-C18:0) -> 1-stearoyl-sn-glycero-3-phosphate(2-) + hydron + phosphate  (cytosol)
   Genes: OHNDLNHM_00314

145. Enoyl-[acyl-carrier-protein] reductase (NADPH) (n-C18:0)
   hydron + NADPH(4-) + Trans-octadec-2-enoyl-[acyl-carrier protein] -> NADP(3-) + Octadecanoyl-ACP (n-C18:0ACP)  (cytosol)
   Genes: OHNDLNHM_02150

146. 3-oxoacyl-[acyl-carrier-protein] reductase (n-C16:0)
   3-Oxohexadecanoyl-[acyl-carrier protein] + hydron + NADPH(4-) <-> R-3-hydroxypalmitoyl-[acyl-carrier protein] + NADP(3-)  (cytosol)
   Genes: OHNDLNHM_02416

147. 3-hydroxyacyl-[acyl-carrier-protein] dehydratase (n-C16:0)
   R-3-hydroxypalmitoyl-[acyl-carrier protein] -> H2O + Trans-Hexadec-2-enoyl-[acyl-carrier protein]  (cytosol)
   Genes: OHNDLNHM_02540 or OHNDLNHM_03340

148. Enoyl-[acyl-carrier-protein] reductase (NADPH) (n-C16:0)
   hydron + NADPH(4-) + Trans-Hexadec-2-enoyl-[acyl-carrier protein] -> NADP(3-) + Palmitoyl-ACP (n-C16:0ACP)  (cytosol)
   Genes: OHNDLNHM_02150

149. 3-oxoacyl-[acyl-carrier-protein] synthase (n-C18:0)
   hydron + Malonyl-[acyl-carrier protein] + Palmitoyl-ACP (n-C16:0ACP) -> 3-Oxooctadecanoyl-[acyl-carrier protein] + Acyl carrier protein + CO2  (cytosol)
   Genes: OHNDLNHM_02414 or OHNDLNHM_01108

150. 3-oxoacyl-[acyl-carrier-protein] reductase (n-C18:0)
   3-Oxooctadecanoyl-[acyl-carrier protein] + hydron + NADPH(4-) <-> (R)-3-Hydroxyoctadecanoyl-[acyl-carrier protein] + NADP(3-)  (cytosol)
   Genes: OHNDLNHM_02416

151. 3-hydroxyacyl-[acyl-carrier-protein] dehydratase (n-C18:0)
   (R)-3-Hydroxyoctadecanoyl-[acyl-carrier protein] -> H2O + Trans-octadec-2-enoyl-[acyl-carrier protein]  (cytosol)
   Genes: OHNDLNHM_02540 or OHNDLNHM_03340

152. Biomass reaction
   0.000223 (6R)-10-formyltetrahydrofolate(2-) [cytosol] + 2.6e-05 di-mu-sulfido-diiron(2+) [cytosol] + 0.000223 3-(all-trans-octaprenyl)benzene-1,2-diol [cytosol] + 0.00026 tetra-mu3-sulfido-tetrairon(2+) [cytosol] + 0.513689 L-alanine [cytosol] + 0.000223 (S)-S-adenosyl-L-methionine [cytosol] + 0.295792 L-argininium(1+) [cytosol] + 0.241055 L-asparagine [cytosol] + 0.241055 L-aspartate(1-) [cytosol] + 75.5522 ATP(4-) [cytosol] + 2e-06 biotinate [cytosol] + 0.005205 calcium(2+) [cytosol] + 0.005205 chloride [cytosol] + 0.000576 coenzyme A(4-) [cytosol] + 2.5e-05 cobalt(2+) [cytosol] + 0.133508 CTP(4-) [cytosol] + 0.000709 copper(2+) [cytosol] + 0.09158 L-cysteine zwitterion [cytosol] + 0.026166 dATP(4-) [cytosol] + 0.027017 dCTP(4-) [cytosol] + 0.027017 dGTP(4-) [cytosol] + 0.026166 dTTP(4-) [cytosol] + 0.000223 FAD [cytosol] + 0.006715 iron(2+) [cytosol] + 0.007808 iron(3+) [cytosol] + 0.26316 L-glutamine [cytosol] + 0.26316 L-glutamate(1-) [cytosol] + 0.612638 glycine [cytosol] + 0.215096 GTP(4-) [cytosol] + 70.0288 H2O [cytosol] + 0.094738 L-histidine zwitterion [cytosol] + 0.290529 L-isoleucine zwitterion [cytosol] + 0.195193 potassium(1+) [cytosol] + 0.019456 (KDO)2-lipid IVA(6-) [extracellular space] + 0.450531 L-leucine zwitterion [cytosol] + 0.343161 L-lysinium(1+) [cytosol] + 0.153686 L-methionine [cytosol] + 0.008675 magnesium(2+) [cytosol] + 0.000223 (6R)-5,10-methylenetetrahydrofolate(2-) [cytosol] + 0.000691 manganese(2+) [cytosol] + 7e-06 molybdate [cytosol] + 0.013894 Two disacharide linked murein units, pentapeptide crosslinked tetrapeptide (A2pm->D-ala) (middle of chain) [periplasm] + 0.001831 NAD(1-) [cytosol] + 0.000447 NADP(3-) [cytosol] + 0.013013 ammonium [cytosol] + 0.000323 nickel(2+) [cytosol] + 0.063814 1,2-dihexadecanoyl-sn-glycero-3-phosphoethanolamine zwitterion [periplasm] + 0.075214 Phosphatidylethanolamine (dihexadec-9enoyl, n-C16:1) [periplasm] + 0.185265 L-phenylalanine zwitterion [cytosol] + 0.000223 ferroheme b(2-) [cytosol] + 0.221055 L-proline [cytosol] + 0.000223 pyridoxal 5'-phosphate(2-) [cytosol] + 0.000223 riboflavin [cytosol] + 0.215792 L-serine [cytosol] + 0.000223 siroheme(8-) [cytosol] + 0.004338 sulfate [cytosol] + 9.8e-05 succinyl-CoA(5-) [cytosol] + 0.000223 (6S)-5,6,7,8-tetrahydrofolate(2-) [cytosol] + 0.000223 thiamine(1+) diphosphate(3-) [cytosol] + 0.253687 L-threonine zwitterion [cytosol] + 0.056843 L-tryptophan zwitterion [cytosol] + 0.137896 L-tyrosine [cytosol] + 5.5e-05 ditrans,polycis-undecaprenyl diphosphate(3-) [cytosol] + 0.144104 UTP(4-) [cytosol] + 0.423162 L-valine zwitterion [cytosol] + 0.000341 zinc(2+) [cytosol] -> 75.3772 ADP(3-) [cytosol] + 75.3772 hydron [cytosol] + 75.3732 phosphate [cytosol] + 0.773903 diphosphate(3-) [cytosol]

153. Phosphatidylserine decarboxylase (n-C16:0)
   hydron + Phosphatidylserine (dihexadecanoyl, n-C16:0) -> CO2 + 1,2-dihexadecanoyl-sn-glycero-3-phosphoethanolamine zwitterion  (cytosol)
   Genes: OHNDLNHM_03800

154. Phosphatidylserine decarboxylase (n-C16:1)
   hydron + Phosphatidylserine (dihexadec-9-enoyl, n-C16:1) -> CO2 + Phosphatidylethanolamine (dihexadec-9enoyl, n-C16:1)  (cytosol)
   Genes: OHNDLNHM_03800

155. Cyclopropane fatty acid synthase (Phosphatidylethanolamine, n-C16:0)
   2 (S)-S-adenosyl-L-methionine + Phosphatidylethanolamine (dihexadec-9enoyl, n-C16:1) -> 2 S-adenosyl-L-homocysteine zwitterion + Cyclopropane phosphatidylethanolamine (dihexadec-9,10-cyclo-anoyl, n-C16:0 cyclo) + 2 hydron  (cytosol)
   Genes: OHNDLNHM_01874

156. Phosphatidylserine decarboxylase (n-C18:0)
   hydron + Phosphatidylserine (dioctadecanoyl, n-C18:0) -> CO2 + 1,2-distearoylphosphatidylethanolamine zwitterion  (cytosol)
   Genes: OHNDLNHM_03800

157. FAD reductase
   FAD + hydron + NADPH(4-) -> FADH2(2-) + NADP(3-)  (cytosol)
   Genes: OHNDLNHM_00738 and OHNDLNHM_00739

158. Fe-enterobactin reduction (Fe(III)-unloading)
   FADH2(2-) + 2 Fe-enterobactin -> 2 enterobactin + FAD + 2 iron(2+) + 2 hydron  (cytosol)

159. SUF [2Fe-2S] Synthesis
   ATP(4-) + FADH2(2-) + 2 iron(2+) + H2O + SufBCD scaffold complex + 2 SufSE with bound sulfur -> ADP(3-) + FAD + 7 hydron + phosphate + SufBCD with bound [2Fe-2S] cluster + 2 SufSE sulfur acceptor complex  (cytosol)
   Genes: OHNDLNHM_01855 and OHNDLNHM_01852 and OHNDLNHM_01854 and OHNDLNHM_01853 and OHNDLNHM_01856

160. SUF [2Fe-2S] Transfer
   4 hydron + SufBCD with bound [2Fe-2S] cluster -> di-mu-sulfido-diiron(2+) + SufBCD scaffold complex  (cytosol)
   Genes: OHNDLNHM_01853 and OHNDLNHM_01854 and OHNDLNHM_01851 and OHNDLNHM_01852

161. Biotin synthase
   di-mu-sulfido-diiron(2+) + (S)-S-adenosyl-L-methionine + (4R,5S)-dethiobiotin(1-) -> [2Fe-1S] desulfurated iron-sulfur cluster + biotinate + 5'-deoxyadenosine + hydron + L-methionine  (cytosol)
   Genes: OHNDLNHM_02754

162. SUF [2Fe-2S] regeneration
   [2Fe-1S] desulfurated iron-sulfur cluster + ATP(4-) + H2O + SufBCD scaffold complex + SufSE with bound sulfur -> ADP(3-) + 5 hydron + phosphate + SufBCD with bound [2Fe-2S] cluster + SufSE sulfur acceptor complex  (cytosol)
   Genes: OHNDLNHM_01855 and OHNDLNHM_01856 and OHNDLNHM_01853 and OHNDLNHM_01854 and OHNDLNHM_01852

163. SUF [2Fe-2S] Synthesis II
   ATP(4-) + FADH2(2-) + 2 iron(2+) + H2O + SufBCD with bound [2Fe-2S] cluster + 2 SufSE with bound sulfur -> ADP(3-) + FAD + 7 hydron + phosphate + SufBCD with two bound [2Fe-2S] clusters + 2 SufSE sulfur acceptor complex  (cytosol)
   Genes: OHNDLNHM_01855 and OHNDLNHM_01852 and OHNDLNHM_01854 and OHNDLNHM_01853 and OHNDLNHM_01856

164. SUF [4Fe-4S] Reduction
   FADH2(2-) + 2 hydron + SufBCD with two bound [2Fe-2S] clusters -> FAD + SufBCD with bound [4Fe-4S] cluster  (cytosol)
   Genes: OHNDLNHM_01853 and OHNDLNHM_01854 and OHNDLNHM_01852

165. SUF [4Fe-4S] Transfer
   4 hydron + SufBCD with bound [4Fe-4S] cluster -> tetra-mu3-sulfido-tetrairon(2+) + SufBCD scaffold complex  (cytosol)
   Genes: OHNDLNHM_01853 and OHNDLNHM_01854 and OHNDLNHM_01851 and OHNDLNHM_01852

166. Lipoate synthase
   tetra-mu3-sulfido-tetrairon(2+) + 2 (S)-S-adenosyl-L-methionine + hydron + NAD(1-) + Octanoate (protein bound) -> di-mu-sulfido-diiron(2+) + 2 5'-deoxyadenosine + 2 iron(2+) + Lipoate (protein bound) + 2 L-methionine + NADH(2-)  (cytosol)
   Genes: OHNDLNHM_02885

167. ISC [2Fe-2S] Synthesis
   FADH2(2-) + 2 iron(2+) + 2 IscS with bound sulfur + IscU scaffold protein -> FAD + 6 hydron + 2 IscS sulfur acceptor protein + IscU with bound [2Fe-2S] cluster  (cytosol)
   Genes: OHNDLNHM_00933 and OHNDLNHM_00934

168. ISC Cysteine desulfuration
   L-cysteine zwitterion + IscS sulfur acceptor protein -> L-alanine + IscS with bound sulfur  (cytosol)
   Genes: OHNDLNHM_00933

169. MoaD sulfuration (nadh, assumed)
   IscS with bound sulfur + MoaD Protein with bound AMP + NADH(2-) -> adenosine 5'-monophosphate(2-) + IscS sulfur acceptor protein + MoaD Protein with thiocarboxylate + NAD(1-)  (cytosol)
   Genes: OHNDLNHM_02745 and OHNDLNHM_00933

170. Molybdopterin synthase
   Cyclic pyranopterin monophosphate + copper(2+) + 2 MoaD Protein with thiocarboxylate -> 5 hydron + 2 MoaD Protein with carboxylate + Molybdopterin  (cytosol)
   Genes: OHNDLNHM_02744 and OHNDLNHM_02745

171. Molybdopterin synthase sulfurylase
   ATP(4-) + hydron + MoaD Protein with carboxylate -> MoaD Protein with bound AMP + diphosphate(3-)  (cytosol)
   Genes: OHNDLNHM_02705

172. Molybdopterin adenylyltransferase
   ATP(4-) + hydron + Molybdopterin -> Adenylated molybdopterin + diphosphate(3-)  (cytosol)
   Genes: OHNDLNHM_03512

173. Bis-molybdenum cofactor synthase
   Molybdenum cofactor + Adenylated molybdopterin -> adenosine 5'-monophosphate(2-) + Bis-molybdenum cofactor + copper(2+)  (cytosol)
   Genes: OHNDLNHM_02704

174. Bis-molybdopterin guanine dinucleotide synthase (single GDP)
   Bis-molybdenum cofactor + GTP(4-) + hydron -> Bis-molybdopterin mono-guanine dinucleotide + diphosphate(3-)  (cytosol)
   Genes: OHNDLNHM_04740 or (OHNDLNHM_04740 and OHNDLNHM_04739)

175. Bis-molybdopterin guanine dinucleotide synthase
   Bis-molybdopterin mono-guanine dinucleotide + GTP(4-) + hydron -> Bis-molybdopterin guanine dinucleotide + diphosphate(3-)  (cytosol)
   Genes: (OHNDLNHM_04740 and OHNDLNHM_04739) or OHNDLNHM_04740

176. Tungsten bispterin cofactor synthase
   Adenylated molybdopterin + Tungsten binding cofactor -> adenosine 5'-monophosphate(2-) + Tungsten bispterin cofactor + copper(2+)  (cytosol)
   Genes: OHNDLNHM_02704

177. Tungsten bispterin guanine dinucleotide synthase (single GDP)
   Tungsten bispterin cofactor + GTP(4-) + hydron -> Tungsten bispterin cofactor mono-guanine dinucleotide + diphosphate(3-)  (cytosol)
   Genes: (OHNDLNHM_04740 and OHNDLNHM_04739) or OHNDLNHM_04740

178. Tungsten bispterin guanine dinucleotide synthase
   Tungsten bispterin cofactor mono-guanine dinucleotide + GTP(4-) + hydron -> Tungsten bispterin cofactor guanine dinucleotide + diphosphate(3-)  (cytosol)
   Genes: (OHNDLNHM_04740 and OHNDLNHM_04739) or OHNDLNHM_04740

179. Tungsten pterin cofactor synthase
   2 hydron + Adenylated molybdopterin + tungstate -> adenosine 5'-monophosphate(2-) + copper(2+) + H2O + Tungsten binding cofactor  (cytosol)
   Genes: OHNDLNHM_02704

180. Molybdenum cofactor synthase
   2 hydron + molybdate + Adenylated molybdopterin -> adenosine 5'-monophosphate(2-) + copper(2+) + H2O + Molybdenum cofactor  (cytosol)
   Genes: OHNDLNHM_02704

181. Molybdopterin guanine dinucleotide synthase
   GTP(4-) + hydron + Molybdenum cofactor -> Molybdopterin guanine dinucleotide + diphosphate(3-)  (cytosol)
   Genes: (OHNDLNHM_04740 and OHNDLNHM_04739) or OHNDLNHM_04740

182. Molybdopterin cytidine dinucleotide synthase
   CTP(4-) + hydron + Molybdenum cofactor -> Molybdopterin cytosine dinucleotide + diphosphate(3-)  (cytosol)
   Genes: OHNDLNHM_00606

183. Enoyl-[acyl-carrier-protein] reductase (NADH) (n-C14:0)
   hydron + NADH(2-) + Trans-Tetradec-2-enoyl-[acyl-carrier protein] -> Myristoyl-ACP (n-C14:0ACP) + NAD(1-)  (cytosol)
   Genes: OHNDLNHM_02150

184. Endotoxin Synthesis (myristoyl transferase)
   KDO(2)-lipid IV(A) with palmitoleoyl + Myristoyl-ACP (n-C14:0ACP) -> Acyl carrier protein + Cold adapted KDO(2)-lipid (A)  (cytosol)
   Genes: OHNDLNHM_01641

185. Glycerol-3-phosphate acyltransferase (C14:0)
   sn-glycerol 3-phosphate(2-) + Myristoyl-ACP (n-C14:0ACP) -> 1-tetradecanoyl-sn-glycerol 3-phosphate + Acyl carrier protein  (cytosol)
   Genes: OHNDLNHM_02415 and OHNDLNHM_03991

186. 1-tetradecanoyl-sn-glycerol 3-phosphate O-acyltransferase (n-C14:0)
   1-tetradecanoyl-sn-glycerol 3-phosphate + Myristoyl-ACP (n-C14:0ACP) -> Acyl carrier protein + 1,2-dimyrsitoylphosphatidate(2-)  (cytosol)
   Genes: OHNDLNHM_00366

187. 3-oxoacyl-[acyl-carrier-protein] synthase (n-C16:0)
   hydron + Malonyl-[acyl-carrier protein] + Myristoyl-ACP (n-C14:0ACP) -> 3-Oxohexadecanoyl-[acyl-carrier protein] + Acyl carrier protein + CO2  (cytosol)
   Genes: OHNDLNHM_01108 or OHNDLNHM_02414

188. Fatty-acyl-ACP hydrolase
   H2O + Myristoyl-ACP (n-C14:0ACP) -> Acyl carrier protein + hydron + tetradecanoate  (cytosol)
   Genes: OHNDLNHM_03090

189. Enoyl-[acyl-carrier-protein] reductase (NADPH) (n-C16:1)
   hydron + NADPH(4-) + Trans-3-cis-9-palmitoleoyl-[acyl-carrier protein] -> Cis-hexadec-9-enoyl-[acyl-carrier protein] (n-C16:1) + NADP(3-)  (cytosol)
   Genes: OHNDLNHM_02150

190. Glycerol-3-phosphate acyltransferase (C16:1)
   sn-glycerol 3-phosphate(2-) + Cis-hexadec-9-enoyl-[acyl-carrier protein] (n-C16:1) -> 1-hexadec-9-enoyl-sn-glycerol 3-phosphate + Acyl carrier protein  (cytosol)
   Genes: OHNDLNHM_02415 and OHNDLNHM_03991

191. 1-hexadec-7-enoyl-sn-glycerol 3-phosphate O-acyltransferase (n-C16:1)
   1-hexadec-9-enoyl-sn-glycerol 3-phosphate + Cis-hexadec-9-enoyl-[acyl-carrier protein] (n-C16:1) -> Acyl carrier protein + 1,2-dihexadec-9-enoyl-sn-glycerol 3-phosphate  (cytosol)
   Genes: OHNDLNHM_00366

192. Fatty-acyl-ACP hydrolase
   H2O + Cis-hexadec-9-enoyl-[acyl-carrier protein] (n-C16:1) -> Acyl carrier protein + hydron + palmitoleate  (cytosol)
   Genes: OHNDLNHM_03090

193. 3-oxoacyl-[acyl-carrier-protein] synthase (n-C14:0)
   Dodecanoyl-ACP (n-C12:0ACP) + hydron + Malonyl-[acyl-carrier protein] -> 3-Oxotetradecanoyl-[acyl-carrier protein] + Acyl carrier protein + CO2  (cytosol)
   Genes: OHNDLNHM_01108 or OHNDLNHM_02414

194. Enoyl-[acyl-carrier-protein] reductase (NADPH) (n-C10:0)
   hydron + NADPH(4-) + Trans-Dec-2-enoyl-[acyl-carrier protein] -> Decanoyl-ACP (n-C10:0ACP) + NADP(3-)  (cytosol)
   Genes: OHNDLNHM_02150

195. Fatty-acyl-ACP hydrolase
   Decanoyl-ACP (n-C10:0ACP) + H2O -> Acyl carrier protein + decanoate + hydron  (cytosol)
   Genes: OHNDLNHM_03090

196. Enoyl-[acyl-carrier-protein] reductase (NADH) (n-C12:1)
   hydron + NADH(2-) + Trans-3-cis-5-dodecenoyl-[acyl-carrier protein] -> Cis-dodec-5-enoyl-[acyl-carrier protein] (n-C12:1) + NAD(1-)  (cytosol)
   Genes: OHNDLNHM_02150

197. Sirohydrochlorin dehydrogenase (NAD)
   precorrin-2(7-) + NAD(1-) -> hydron + NADH(2-) + Sirohydrochlorin  (cytosol)
   Genes: OHNDLNHM_04166

198. Phosphatidylserine decarboxylase (n-C14:1)
   hydron + Phosphatidylserine (ditetradec-7-enoyl, n-C14:1) -> CO2 + Phosphatidylethanolamine (ditetradec-7-enoyl, n-C14:1)  (cytosol)
   Genes: OHNDLNHM_03800

199. Enoyl-[acyl-carrier-protein] reductase (NADH) (n-C10:0)
   hydron + NADH(2-) + Trans-Dec-2-enoyl-[acyl-carrier protein] -> Decanoyl-ACP (n-C10:0ACP) + NAD(1-)  (cytosol)
   Genes: OHNDLNHM_02150

200. 4-amino-2-methyl-5-phosphomethylpyrimidine synthetase
   5-amino-1-(5-phospho-D-ribosyl)imidazole + H2O + NAD(1-) -> 4-amino-2-methyl-5-phosphonatooxymethylpyrimidine(2-) + 2 formate + 3 hydron + NADH(2-)  (cytosol)
   Genes: OHNDLNHM_04047

201. Enoyl-[acyl-carrier-protein] reductase (NADH) (n-C12:0)
   hydron + NADH(2-) + Trans-Dodec-2-enoyl-[acyl-carrier protein] -> Dodecanoyl-ACP (n-C12:0ACP) + NAD(1-)  (cytosol)
   Genes: OHNDLNHM_02150

202. Glycerol-3-phosphate acyltransferase (C12:0)
   Dodecanoyl-ACP (n-C12:0ACP) + sn-glycerol 3-phosphate(2-) -> 1-lauroyl-sn-glycerol 3-phosphate(2-) + Acyl carrier protein  (cytosol)
   Genes: OHNDLNHM_02415 and OHNDLNHM_03991

203. Fatty-acyl-ACP hydrolase
   Dodecanoyl-ACP (n-C12:0ACP) + H2O -> Acyl carrier protein + dodecanoate + hydron  (cytosol)
   Genes: OHNDLNHM_03090

204. 2-acyl-glycerophospho-ethanolamine acyltransferase (n-C12:0)
   2-Acyl-sn-glycero-3-phosphoethanolamine (n-C12:0) + ATP(4-) + dodecanoate -> adenosine 5'-monophosphate(2-) + Phosphatidylethanolamine (didodecanoyl, n-C12:0) + diphosphate(3-)  (cytosol)
   Genes: OHNDLNHM_00629

205. 2-acyl-glycerophospho-glycerol acyltransferase (n-C12:0)
   2-Acyl-sn-glycero-3-phosphoglycerol (n-C12:0) + ATP(4-) + dodecanoate -> adenosine 5'-monophosphate(2-) + Phosphatidylglycerol (didodecanoyl, n-C12:0) + diphosphate(3-)  (cytosol)
   Genes: OHNDLNHM_00629

206. Enoyl-[acyl-carrier-protein] reductase (NADH) (n-C16:0)
   hydron + NADH(2-) + Trans-Hexadec-2-enoyl-[acyl-carrier protein] -> NAD(1-) + Palmitoyl-ACP (n-C16:0ACP)  (cytosol)
   Genes: OHNDLNHM_02150

207. Fatty-acyl-ACP hydrolase
   H2O + Palmitoyl-ACP (n-C16:0ACP) -> Acyl carrier protein + hydron + hexadecanoate  (cytosol)
   Genes: OHNDLNHM_03090

208. Enoyl-[acyl-carrier-protein] reductase (NADPH) (n-C14:0)
   hydron + NADPH(4-) + Trans-Tetradec-2-enoyl-[acyl-carrier protein] -> Myristoyl-ACP (n-C14:0ACP) + NADP(3-)  (cytosol)
   Genes: OHNDLNHM_02150

209. Acyl-(acyl carrier protein):phosphate acyltransferase (C14:0)
   hydron + Myristoyl-ACP (n-C14:0ACP) + phosphate -> Acyl carrier protein + Tetradecanoyl-phosphate (n-C14:0)  (cytosol)
   Genes: OHNDLNHM_02415 and OHNDLNHM_02419

210. Acyl-phosphate:glycerol-3-phosphate acyltransferase (C14:0)
   sn-glycerol 3-phosphate(2-) + Tetradecanoyl-phosphate (n-C14:0) -> 1-tetradecanoyl-sn-glycerol 3-phosphate + hydron + phosphate  (cytosol)
   Genes: OHNDLNHM_00314

211. Phosphatidylserine decarboxylase (n-C12:0)
   hydron + Phosphatidylserine (didodecanoyl, n-C12:0) -> CO2 + Phosphatidylethanolamine (didodecanoyl, n-C12:0)  (cytosol)
   Genes: OHNDLNHM_03800

212. Enoyl-[acyl-carrier-protein] reductase (NADH) (n-C4:0)
   But-2-enoyl-[acyl-carrier protein] + hydron + NADH(2-) -> Butyryl-ACP (n-C4:0ACP) + NAD(1-)  (cytosol)
   Genes: OHNDLNHM_02150

213. Gamma-hydroxybutyrate dehydrogenase (NADH)
   hydron + NADH(2-) + 4-oxobutanoate <-> Gamma-hydroxybutyrate + NAD(1-)  (cytosol)
   Genes: OHNDLNHM_04770

214. glyceraldehyde-3-phosphate dehydrogenase
   glyceraldehyde 3-phosphate(2-) + NAD(1-) + phosphate <-> 3-phosphonato-D-glyceroyl phosphate(4-) + hydron + NADH(2-)  (cytosol)
   Genes: OHNDLNHM_02072

215. Phosphatidylserine decarboxylase (n-C18:1)
   hydron + Phosphatidylserine (dioctadec-11-enoyl, n-C18:1) -> CO2 + Phosphatidylethanolamine (dioctadec-11-enoyl, n-C18:1)  (cytosol)
   Genes: OHNDLNHM_03800

216. Cyclopropane fatty acid synthase (Phosphatidylethanolamine, n-C18:0)
   2 (S)-S-adenosyl-L-methionine + Phosphatidylethanolamine (dioctadec-11-enoyl, n-C18:1) -> 2 S-adenosyl-L-homocysteine zwitterion + Cyclopropane phosphatidylethanolamine (dioctadec-11,12-cyclo-anoyl, n-C18:0 cyclo) + 2 hydron  (cytosol)
   Genes: OHNDLNHM_01874

217. Enoyl-[acyl-carrier-protein] reductase (NADH) (n-C6:0)
   hydron + NADH(2-) + Trans-Hex-2-enoyl-[acyl-carrier protein] -> Hexanoyl-ACP (n-C6:0ACP) + NAD(1-)  (cytosol)
   Genes: OHNDLNHM_02150

218. 2-dehydro-3-deoxy-D-gluconate:NAD+ 5-oxidoreductase
   2-dehydro-3-deoxy-D-gluconate + NAD(1-) -> Ecoli_panGEMs__C04349 + hydron + NADH(2-)  (cytosol)
   Genes: OHNDLNHM_02939

219. Enoyl-[acyl-carrier-protein] reductase (NADH) (n-C8:0)
   hydron + NADH(2-) + Trans-Oct-2-enoyl-[acyl-carrier protein] -> NAD(1-) + Octanoyl-ACP (n-C8:0ACP)  (cytosol)
   Genes: OHNDLNHM_02150

220. Lipoyl(octanoyl) transferase
   hydron + Octanoyl-ACP (n-C8:0ACP) -> Acyl carrier protein + Octanoate (protein bound)  (cytosol)
   Genes: OHNDLNHM_02883

221. NADH peroxidase, EC 1.11.1.1
   hydrogen peroxide + hydron + NADH(2-) -> 2 H2O + NAD(1-)  (cytosol)
   Genes: OHNDLNHM_02904 and OHNDLNHM_02905

222. Pyruvate synthase
   coenzyme A(4-) + 2 Flavodoxin semi oxidized + pyruvate <-> acetyl-CoA(4-) + CO2 + 2 Flavodoxin reduced + hydron  (cytosol)
   Genes: (OHNDLNHM_02089 and OHNDLNHM_02831) or (OHNDLNHM_02089 and OHNDLNHM_00588)

223. 2C-methyl-D-erythritol 2,4 cyclodiphosphate dehydratase
   2-C-methyl-D-erythritol 2,4-cyclic diphosphate(2-) + 2 Flavodoxin reduced + hydron -> 2 Flavodoxin semi oxidized + (2E)-4-hydroxy-3-methylbut-2-enyl diphosphate(3-) + H2O  (cytosol)
   Genes: (OHNDLNHM_00948 and OHNDLNHM_00588) or (OHNDLNHM_00948 and OHNDLNHM_02831)

224. Flavodoxin reductase (NADPH)
   2 Flavodoxin semi oxidized + NADPH(4-) -> 2 Flavodoxin reduced + hydron + NADP(3-)  (cytosol)
   Genes: (OHNDLNHM_00046 and OHNDLNHM_00588) or (OHNDLNHM_00046 and OHNDLNHM_02831)

225. Ribonucleoside-triphosphate reductase (ATP) (flavodoxin)
   ATP(4-) + 2 Flavodoxin reduced + 2 hydron -> dATP(4-) + 2 Flavodoxin semi oxidized + H2O  (cytosol)
   Genes: (OHNDLNHM_00046 and OHNDLNHM_02831 and OHNDLNHM_03723 and OHNDLNHM_03724) or (OHNDLNHM_00046 and OHNDLNHM_00588 and OHNDLNHM_03723 and OHNDLNHM_03724) or (OHNDLNHM_02831 and OHNDLNHM_03723) or (OHNDLNHM_00588 and OHNDLNHM_03723)

226. Ribonucleoside-triphosphate reductase (GTP) (flavodoxin)
   2 Flavodoxin reduced + GTP(4-) + 2 hydron -> dGTP(4-) + 2 Flavodoxin semi oxidized + H2O  (cytosol)
   Genes: (OHNDLNHM_00046 and OHNDLNHM_00588 and OHNDLNHM_03723 and OHNDLNHM_03724) or (OHNDLNHM_00588 and OHNDLNHM_03723) or (OHNDLNHM_00046 and OHNDLNHM_02831 and OHNDLNHM_03723 and OHNDLNHM_03724) or (OHNDLNHM_02831 and OHNDLNHM_03723)

227. Ribonucleoside-triphosphate reductase (CTP) (flavodoxin)
   CTP(4-) + 2 Flavodoxin reduced + 2 hydron -> dCTP(4-) + 2 Flavodoxin semi oxidized + H2O  (cytosol)
   Genes: (OHNDLNHM_00046 and OHNDLNHM_02831 and OHNDLNHM_03723 and OHNDLNHM_03724) or (OHNDLNHM_00046 and OHNDLNHM_00588 and OHNDLNHM_03723 and OHNDLNHM_03724) or (OHNDLNHM_00588 and OHNDLNHM_03723) or (OHNDLNHM_02831 and OHNDLNHM_03723)

228. Ribonucleoside-triphosphate reductase (UTP) (flavodoxin)
   2 Flavodoxin reduced + 2 hydron + UTP(4-) -> dUTP(4-) + 2 Flavodoxin semi oxidized + H2O  (cytosol)
   Genes: (OHNDLNHM_00046 and OHNDLNHM_02831 and OHNDLNHM_03723 and OHNDLNHM_03724) or (OHNDLNHM_00046 and OHNDLNHM_00588 and OHNDLNHM_03723 and OHNDLNHM_03724) or (OHNDLNHM_02831 and OHNDLNHM_03723) or (OHNDLNHM_00588 and OHNDLNHM_03723)

229. 3-Oxo-glutaryl-[ACP] methyl ester synthase
   hydron + Malonyl-[acyl-carrier protein] + malonyl-CoA methyl ester(4-) -> CO2 + coenzyme A(4-) + 3-Oxo-glutaryl-[acyl-carrier protein] methyl ester  (cytosol)
   Genes: OHNDLNHM_02418

230. 3-Oxo-glutaryl-[ACP] methyl ester reductase
   hydron + NADPH(4-) + 3-Oxo-glutaryl-[acyl-carrier protein] methyl ester -> 3-Hydroxyglutaryl-[acyl-carrier protein] methyl ester + NADP(3-)  (cytosol)
   Genes: OHNDLNHM_02416

231. 3-Oxo-glutaryl-[ACP] methyl ester dehydratase
   3-Hydroxyglutaryl-[acyl-carrier protein] methyl ester -> Enoylglutaryl-[acyl-carrier protein] methyl ester + H2O  (cytosol)
   Genes: OHNDLNHM_03340

232. Enoylglutaryl-[ACP] methyl ester reductase
   Enoylglutaryl-[acyl-carrier protein] methyl ester + hydron + NADPH(4-) -> Glutaryl-[acyl-carrier protein] methyl ester + NADP(3-)  (cytosol)
   Genes: OHNDLNHM_02150

233. 3-Oxo-pimeloyl-[ACP] methyl ester synthase
   Glutaryl-[acyl-carrier protein] methyl ester + hydron + Malonyl-[acyl-carrier protein] -> Acyl carrier protein + CO2 + 3-Oxo-pimeloyl-[acyl-carrier protein] methyl ester  (cytosol)
   Genes: OHNDLNHM_01108

234. 3-Oxo-pimeloyl-[ACP] methyl ester reductase
   hydron + NADPH(4-) + 3-Oxo-pimeloyl-[acyl-carrier protein] methyl ester -> 3-Hydroxypimeloyl-[acyl-carrier protein] methyl ester + NADP(3-)  (cytosol)
   Genes: OHNDLNHM_02416

235. 3-Oxo-pimeloyl-[ACP] methyl ester dehydratase
   3-Hydroxypimeloyl-[acyl-carrier protein] methyl ester -> Enoylpimeloyl-[acyl-carrier protein] methyl ester + H2O  (cytosol)
   Genes: OHNDLNHM_03340

236. Enoylpimeloyl-[ACP] methyl ester reductase
   Enoylpimeloyl-[acyl-carrier protein] methyl ester + hydron + NADPH(4-) -> NADP(3-) + Pimeloyl-[acyl-carrier protein] methyl ester  (cytosol)
   Genes: OHNDLNHM_02150

237. Pimeloyl-[ACP] methyl ester esterase
   H2O + Pimeloyl-[acyl-carrier protein] methyl ester -> methanol + Pimeloyl-[acyl-carrier protein]  (cytosol)
   Genes: OHNDLNHM_04205

238. 8-amino-7-oxononanoate synthase
   L-alanine + Pimeloyl-[acyl-carrier protein] -> (8S)-8-amino-7-oxononanoic acid zwitterion + Acyl carrier protein + CO2  (cytosol)
   Genes: OHNDLNHM_02753

239. 3-hydroxy-2,4-pentadione 5-phosphate thiolase
   coenzyme A(4-) + 3-hydroxy-5-phosphonooxypentane-2,4-dione -> acetyl-CoA(4-) + glycerone phosphate(2-)  (cytosol)
   Genes: GAP

240. DTDP-4-amino-4,6-dideoxy-D-glucose acetyltransferase
   acetyl-CoA(4-) + DTDP-4-amino-4,6-dideoxy-D-galactose -> coenzyme A(4-) + DTDP-4-acetamido-4,6-dideoxy-D-galactose + hydron  (cytosol)
   Genes: OHNDLNHM_04651

241. DTDP-N-4-acetamido-4,6-dideoxy-D-galactose transferase
   DTDP-4-acetamido-4,6-dideoxy-D-galactose + beta-D-ManNAcA-(1->4)-alpha-D-GlcNAc-1-diphospho-ditrans,polycis-undecaprenol(3-) -> dTDP(3-) + hydron + alpha-D-FucNAc4-(1->4)-beta-D-ManNAcA-(1->4)-D-GlcNAc-undecaprenyl diphosphate(3-)  (cytosol)
   Genes: OHNDLNHM_04654

242. Acyl-(acyl carrier protein):phosphate acyltransferase (C14:1)
   hydron + phosphate + Cis-tetradec-7-enoyl-[acyl-carrier protein] (n-C14:1) -> Acyl carrier protein + Tetradecanoyl-phosphate (n-C14:1)  (cytosol)
   Genes: OHNDLNHM_02415 and OHNDLNHM_02419

243. Acyl-phosphate:glycerol-3-phosphate acyltransferase (C14:1)
   sn-glycerol 3-phosphate(2-) + Tetradecanoyl-phosphate (n-C14:1) -> 1-tetradec-7-enoyl-sn-glycerol 3-phosphate + hydron + phosphate  (cytosol)
   Genes: OHNDLNHM_00314

244. Acyl-(acyl carrier protein):phosphate acyltransferase (C16:1)
   hydron + Cis-hexadec-9-enoyl-[acyl-carrier protein] (n-C16:1) + phosphate -> Acyl carrier protein + Hexadecanoyl-phosphate (n-C16:1)  (cytosol)
   Genes: OHNDLNHM_02415 and OHNDLNHM_02419

245. Acyl-phosphate:glycerol-3-phosphate acyltransferase (C16:1)
   sn-glycerol 3-phosphate(2-) + Hexadecanoyl-phosphate (n-C16:1) -> 1-hexadec-9-enoyl-sn-glycerol 3-phosphate + hydron + phosphate  (cytosol)
   Genes: OHNDLNHM_00314

246. ISC [4Fe-4S] Reduction
   FADH2(2-) + 2 hydron + IscU with two bound [2Fe-2S] clusters -> FAD + IscU with bound [4Fe-4S] cluster  (cytosol)
   Genes: OHNDLNHM_00934

247. ISC [4Fe-4S] Transfer
   4 hydron + IscU with bound [4Fe-4S] cluster -> tetra-mu3-sulfido-tetrairon(2+) + IscU scaffold protein  (cytosol)
   Genes: OHNDLNHM_00934 and OHNDLNHM_00935

248. Iron-sulfur cluster damage (peroxide, spontaneous)
   2 tetra-mu3-sulfido-tetrairon(2+) + hydrogen peroxide + 2 hydron -> 2 [3Fe-4S] damaged iron-sulfur cluster + 2 iron(3+) + 2 H2O  (cytosol)
   Genes: none (spontaneous)

249. Iron-sulfur cluster repair
   [3Fe-4S] damaged iron-sulfur cluster + iron(2+) -> tetra-mu3-sulfido-tetrairon(2+)  (cytosol)
   Genes: OHNDLNHM_03748

250. Iron-sulfur cluster damage (nitrous oxide, spontaneous)
   2 tetra-mu3-sulfido-tetrairon(2+) + 2 hydron + 2 nitric oxide -> 2 [3Fe-4S] damaged iron-sulfur cluster + 2 iron(3+) + H2O + dinitrogen oxide  (cytosol)
   Genes: none (spontaneous)

251. ISC [2Fe-2S] regeneration
   [2Fe-1S] desulfurated iron-sulfur cluster + IscS with bound sulfur + IscU scaffold protein -> 4 hydron + IscS sulfur acceptor protein + IscU with bound [2Fe-2S] cluster  (cytosol)
   Genes: OHNDLNHM_00934 and OHNDLNHM_00933

252. ISC [2Fe-2S] Transfer
   4 hydron + IscU with bound [2Fe-2S] cluster -> di-mu-sulfido-diiron(2+) + IscU scaffold protein  (cytosol)
   Genes: OHNDLNHM_00934 and OHNDLNHM_00935

253. ISC [2Fe-2S] Synthesis II
   FADH2(2-) + 2 iron(2+) + 2 IscS with bound sulfur + IscU with bound [2Fe-2S] cluster -> FAD + 6 hydron + 2 IscS sulfur acceptor protein + IscU with two bound [2Fe-2S] clusters  (cytosol)
   Genes: OHNDLNHM_00933 and OHNDLNHM_00934

254. Aminomethyltransferase
   (6S)-5-formyltetrahydrofolate(2-) + hydron -> H2O + (6R)-5,10-methenyltetrahydrofolate  (cytosol)
   Genes: OHNDLNHM_00573

255. Acyl-(acyl carrier protein):phosphate acyltransferase (C12:0)
   Dodecanoyl-ACP (n-C12:0ACP) + hydron + phosphate -> Acyl carrier protein + Dodecanoly-phosphate (n-C12:0)  (cytosol)
   Genes: OHNDLNHM_02415 and OHNDLNHM_02419

256. Acyl-phosphate:glycerol-3-phosphate acyltransferase (C12:0)
   Dodecanoly-phosphate (n-C12:0) + sn-glycerol 3-phosphate(2-) -> 1-lauroyl-sn-glycerol 3-phosphate(2-) + hydron + phosphate  (cytosol)
   Genes: OHNDLNHM_00314

257. Acyl-(acyl carrier protein):phosphate acyltransferase (C16:0)
   hydron + Palmitoyl-ACP (n-C16:0ACP) + phosphate -> Acyl carrier protein + Hexadecanoyl-phosphate (n-C16:0)  (cytosol)
   Genes: OHNDLNHM_02415 and OHNDLNHM_02419

258. Acylphosphatase (C16:0)
   H2O + Hexadecanoyl-phosphate (n-C16:0) -> 2 hydron + hexadecanoate + phosphate  (cytosol)
   Genes: OHNDLNHM_02526

259. Dihydropteridine reductase
   6,7-Dihydropteridine + 3 hydron + NADPH(4-) -> NADP(3-) + 5,6,7,8-tetrahydropteridine  (cytosol)
   Genes: OHNDLNHM_02945

260. Dihydropteridine reductase (NADH)
   6,7-Dihydropteridine + 3 hydron + NADH(2-) -> NAD(1-) + 5,6,7,8-tetrahydropteridine  (cytosol)
   Genes: OHNDLNHM_02945

261. Thiazole phosphate synthesis
   ATP(4-) + dehydroglycinate + 1-deoxy-D-xylulose 5-phosphate(2-) + hydron + IscS with bound sulfur + NADPH(4-) -> 4-methyl-5-(2-phosphonatooxyethyl)thiazole(2-) + adenosine 5'-monophosphate(2-) + CO2 + 2 H2O + IscS sulfur acceptor protein + NADP(3-) + diphosphate(3-)  (cytosol)
   Genes: OHNDLNHM_03071 and OHNDLNHM_04052 and OHNDLNHM_00933 and OHNDLNHM_04049 and OHNDLNHM_04050

262. Octanoate non-lipoylated apo domain ligase
   ATP(4-) + hydron + octanoate -> adenosine 5'-monophosphate(2-) + Octanoate (protein bound) + diphosphate(3-)  (cytosol)
   Genes: OHNDLNHM_03540

263. ATP:L-threonyl,HCO3- adenylyltransferase
   ATP(4-) + hydron + Ecoli_panGEMs__h2co3 + L-threonine zwitterion -> Ecoli_panGEMs__C20641 + H2O + diphosphate(3-)  (cytosol)
   Genes: OHNDLNHM_04077

264. L-threonylcarbamoyladenylate:adenine37 in tRNA N6-L-threonylcarbamoyltransferase
   Ecoli_panGEMs__C17324 + Ecoli_panGEMs__C20641 -> Ecoli_panGEMs__C20751 + adenosine 5'-monophosphate(2-)  (cytosol)
   Genes: OHNDLNHM_00309

265. 2-acyl-glycerophospho-glycerol acyltransferase (n-C16:0)
   2-Acyl-sn-glycero-3-phosphoglycerol (n-C16:0) + ATP(4-) + hexadecanoate -> adenosine 5'-monophosphate(2-) + Phosphatidylglycerol (dihexadecanoyl, n-C16:0) + diphosphate(3-)  (cytosol)
   Genes: OHNDLNHM_00629

266. Lysophospholipase L2 (acyltransferase, 2-acyl-glycerophosphoglycerol, n-C16:0)
   2-Acyl-sn-glycero-3-phosphoglycerol (n-C16:0) + Phosphatidylglycerol (dihexadecanoyl, n-C16:0) -> Acyl phosphatidylglycerol (n-C16:0) + sn-glycero-3-phosphoglycerol(1-)  (cytosol)
   Genes: OHNDLNHM_04689

267. Lysophospholipase L2 (acyltransferase, 2-acyl-glycerophosphoethanolamine, n-C16:0)
   2-hexadecanoyl-sn-glycero-3-phosphoethanolamine zwitterion + Phosphatidylglycerol (dihexadecanoyl, n-C16:0) -> Acyl phosphatidylglycerol (n-C16:0) + glycerophosphatidylethanolamine  (cytosol)
   Genes: OHNDLNHM_04689

268. Acyl-phosphate:glycerol-3-phosphate acyltransferase (C16:0)
   sn-glycerol 3-phosphate(2-) + Hexadecanoyl-phosphate (n-C16:0) -> 1-palmitoyl-sn-glycerol 3-phosphate(2-) + hydron + phosphate  (cytosol)
   Genes: OHNDLNHM_00314

269. Acylphosphatase (C12:0)
   Dodecanoly-phosphate (n-C12:0) + H2O -> dodecanoate + 2 hydron + phosphate  (cytosol)
   Genes: OHNDLNHM_02526

270. Acylphosphatase (C16:1)
   H2O + Hexadecanoyl-phosphate (n-C16:1) -> 2 hydron + palmitoleate + phosphate  (cytosol)
   Genes: OHNDLNHM_02526

271. 2-acyl-glycerophospho-ethanolamine acyltransferase (n-C16:1)
   2-Acyl-sn-glycero-3-phosphoethanolamine (n-C16:1) + ATP(4-) + palmitoleate -> adenosine 5'-monophosphate(2-) + Phosphatidylethanolamine (dihexadec-9enoyl, n-C16:1) + diphosphate(3-)  (cytosol)
   Genes: OHNDLNHM_00629

272. 2-acyl-glycerophospho-glycerol acyltransferase (n-C16:1)
   2-Acyl-sn-glycero-3-phosphoglycerol (n-C16:1) + ATP(4-) + palmitoleate -> adenosine 5'-monophosphate(2-) + Phosphatidylglycerol (dihexadec-9-enoyl, n-C16:1) + diphosphate(3-)  (cytosol)
   Genes: OHNDLNHM_00629

273. Lysophospholipase L2 (acyltransferase, 2-acyl-glycerophosphoglycerol, n-C16:1)
   2-Acyl-sn-glycero-3-phosphoglycerol (n-C16:1) + Phosphatidylglycerol (dihexadec-9-enoyl, n-C16:1) -> Acyl phosphatidylglycerol (n-C16:1) + sn-glycero-3-phosphoglycerol(1-)  (cytosol)
   Genes: OHNDLNHM_04689

274. Cyclopropane fatty acid synthase (Phosphatidylglycerol, n-C16:0)
   2 (S)-S-adenosyl-L-methionine + Phosphatidylglycerol (dihexadec-9-enoyl, n-C16:1) -> 2 S-adenosyl-L-homocysteine zwitterion + Cyclopropane phosphatidylglycerol (dihexadec-9,10-cyclo-anoyl, n-C16:0 cyclo) + 2 hydron  (cytosol)
   Genes: OHNDLNHM_01874

275. Lysophospholipase L2 (acyltransferase, 2-acyl-glycerophosphoethanolamine, n-C16:1)
   2-Acyl-sn-glycero-3-phosphoethanolamine (n-C16:1) + Phosphatidylglycerol (dihexadec-9-enoyl, n-C16:1) -> Acyl phosphatidylglycerol (n-C16:1) + glycerophosphatidylethanolamine  (cytosol)
   Genes: OHNDLNHM_04689

276. Acylphosphatase (C14:1)
   H2O + Tetradecanoyl-phosphate (n-C14:1) -> 2 hydron + phosphate + myristoleate  (cytosol)
   Genes: OHNDLNHM_02526

277. 2-acyl-glycerophospho-ethanolamine acyltransferase (n-C14:1)
   2-Acyl-sn-glycero-3-phosphoethanolamine (n-C14:1) + ATP(4-) + myristoleate -> adenosine 5'-monophosphate(2-) + Phosphatidylethanolamine (ditetradec-7-enoyl, n-C14:1) + diphosphate(3-)  (cytosol)
   Genes: OHNDLNHM_00629

278. 2-acyl-glycerophospho-glycerol acyltransferase (n-C14:1)
   2-Acyl-sn-glycero-3-phosphoglycerol (n-C14:1) + ATP(4-) + myristoleate -> adenosine 5'-monophosphate(2-) + Phosphatidylglycerol (ditetradec-7-enoyl, n-C14:1) + diphosphate(3-)  (cytosol)
   Genes: OHNDLNHM_00629

279. Lysophospholipase L2 (acyltransferase, 2-acyl-glycerophosphoglycerol, n-C14:1)
   2-Acyl-sn-glycero-3-phosphoglycerol (n-C14:1) + Phosphatidylglycerol (ditetradec-7-enoyl, n-C14:1) -> Acyl phosphatidylglycerol (n-C14:1) + sn-glycero-3-phosphoglycerol(1-)  (cytosol)
   Genes: OHNDLNHM_04689

280. Lysophospholipase L2 (acyltransferase, 2-acyl-glycerophosphoethanolamine, n-C14:1)
   2-Acyl-sn-glycero-3-phosphoethanolamine (n-C14:1) + Phosphatidylglycerol (ditetradec-7-enoyl, n-C14:1) -> Acyl phosphatidylglycerol (n-C14:1) + glycerophosphatidylethanolamine  (cytosol)
   Genes: OHNDLNHM_04689

281. acetyl-CoA:L-phenylalanine N-acetyltransferase
   acetyl-CoA(4-) + L-phenylalanine zwitterion -> Ecoli_panGEMs__C03519 + coenzyme A(4-)  (cytosol)
   Genes: OHNDLNHM_04243